Lysine metabolism in Listeria monocytogenes serotype 7
Subsystem of Listeria_monocytogenes_serotype_7_SLCC_2482 (opencobra/cobratoolbox), a genome-scale metabolic model of Listeria monocytogenes serotype 7. It holds 8 reactions and 7 genes.

1. Acetyl-L,L-diaminopimelate aminotransferase
   2-Oxoglutarate + N6-Acetyl-LL-2,6-diaminoheptanedioate <=> L-glutamate(1-) + N Acetyl L 2 amino 6 oxopimelate  (cytosol)
   Genes: 863767.5.peg.1060

2. N-acetyl-L,L-diaminopimelate deacetylase irreversible
   H2O + N6-Acetyl-LL-2,6-diaminoheptanedioate => acetate + LL-2,6-Diaminoheptanedioate  (cytosol)
   Genes: 863767.5.peg.1066

3. diaminopimelate epimerase, EC 5.1.1.7
   LL-2,6-Diaminoheptanedioate <=> meso-2,6-Diaminoheptanedioate  (cytosol)
   Genes: 863767.5.peg.2078

4. diaminopimelate decarboxylase, EC 4.1.1.20
   H+ + meso-2,6-Diaminoheptanedioate => CO2 + L-lysinium(1+)  (cytosol)
   Genes: 863767.5.peg.2019

5. lysine decarboxylase, EC 4.1.1.18
   H+ + L-lysinium(1+) => CO2 + 1,5-Diaminopentane  (cytosol)
   Genes: 863767.5.peg.2721

6. dihydrodipicolinate synthase
   pyruvate + L-Aspartate 4-semialdehyde => 2 H2O + H+ + 2,3-Dihydrodipicolinate  (cytosol)
   Genes: 863767.5.peg.1493

7. dihydrodipicolinate reductase (NADPH), EC 1.3.1.26
   H+ + NADPH + 2,3-Dihydrodipicolinate => NADP+ + 2,3,4,5-Tetrahydrodipicolinate  (cytosol)
   Genes: 863767.5.peg.1972

8. L-2-Amino-6-oxopimelate conversion to 2,3,4,5-Tetrahydrodipicolinate (spontaneous)
   L-2-Amino-6-oxopimelate => H2O + H+ + 2,3,4,5-Tetrahydrodipicolinate  (cytosol)